A KEGG organism pathway
Organism: Psychrobacter sp. P2G3 (Prokaryotes > Bacteria > other Gammaproteobacteria > Psychrobacter)
Genes are placed on KEGG's reference pathway by orthology. The organism may not use every step.

Interactions and regulation (reference wiring, genes placed by orthology):
- AK823_05625 [MMAB] activates Cob(II)alamin by binding.

Genes:
- AK823_05625: cobalamin adenosyltransferase [K00798; EC 2.5.1.17]
- AK823_02700: methionine synthase [K00548; EC 2.1.1.13]

Name of this pathway: Cobalamin transport and metabolism - Psychrobacter sp. P2G3
KEGG pathway pspg04980
Class: Organismal Systems > Digestive system
